AGORA2 Escherichia coli PA9: Cell wall biosynthesis
Organism: Escherichia coli PA9
36 reactions and 22 genes.

- Ethanolamine => Acetaldehyde + Ammonium in the cytosol. Ethanolamine ammonia-lyase (EC 4.3.1.7), encoded by ECPA9_RS09415 or ECPA9_RS09420.
- Acetyl-CoA + D-Glucosamine 1-phosphate => N-Acetyl-D-glucosamine 1-phosphate + CoA + H+ in the cytosol. glucosamine-1-phosphate N-acetyltransferase (EC 2.3.1.157), encoded by 1005493.3.4753_5_4.peg.
- ATP + Ammonium + Undecaprenyl-diphospho-N-acetylmuramoyl-(N-acetylglucosamine)-L-alanyl-D-glutamyl-L-lysyl-D-alanyl-D-alanine => ADP + H+ + phosphate + Undecaprenyl-diphospho-N-acetylmuramoyl-(N-acetylglucosamine)-L-alanyl-D-glutaminyl-L-lysyl-D-alanyl-D-alanine in the cytosol. glutamine synthetase (uaaAgld) (EC 6.3.1.2), encoded by ECPA9_RS02385.
- 3-hydroxyadipyl-CoA + NAD+ => 2 H+ + NADH + 3-Oxoadipyl-CoA in the cytosol. 3-hydroxybutyryl-CoA dehydrogenase (EC 1.1.1.157), no gene assigned.
- Glycerol 3-phosphate + fa6coa,Iso-C16:0 CoA Isohexadecanoyl-CoA <=> 1-hexadecanoyl-sn-glycerol 3-phosphate + CoA in the cytosol. Hexadecanoyl(palmitoyl)-glycerol-3-phosphate O-acyltransferase, encoded by ECPA9_RS01485 or (ECPA9_RS18080 and ECPA9_RS06545).
- D-Glucosamine 1-phosphate <=> D-Glucosamine 6-phosphate in the cytosol. phosphoglucosamine mutase (EC 5.4.2.10), encoded by 1005493.3.4094_3.peg.
- Glycerol 3-phosphate + Stearoyl-CoA (n-C18:0CoA) => 1-octadecanoyl-sn-glycerol 3-phosphate + CoA in the cytosol. Stearoyl-glycerol-3-phosphate O-acyltransferase, encoded by ECPA9_RS01485 or (ECPA9_RS18080 and ECPA9_RS06545).
- Glycerol 3-phosphate + Tetradecanoyl-CoA (n-C14:0CoA) <=> 1-tetradecanoyl-sn-glycerol 3-phosphate + CoA in the cytosol. Tetradecanoyl-CoA(myristoyl)-glycerol-3-phosphate O-acyltransferase, encoded by ECPA9_RS01485 or (ECPA9_RS18080 and ECPA9_RS06545).
- dTDP-4-dehydro-6-deoxy-alpha-D-glucose(2-) + L-glutamate => 2-Oxoglutarate + dTDP-4-amino-4,6-dideoxy-D-galactose in the cytosol. dTDP-4-amino-4,6-dideoxy-D-glucose transaminase (EC 2.6.1.59), encoded by ECPA9_RS02745.
- Acetyl-CoA + dTDP-4-amino-4,6-dideoxy-D-galactose => CoA + dTDP-4-acetamido-4,6-dideoxy-D-galactose + H+ in the cytosol. dTDP-4-amino-4,6-dideoxy-D-glucose acetyltransferase (EC 2.3.1.210), encoded by ECPA9_RS02750.
- dTDP-4-dehydro-6-deoxy-alpha-D-glucose(2-) => dTDP-4-dehydro-6-deoxy-L-mannose(2-) in the cytosol. DTDP-4-Dehydrorhamnose 3, 5-Epimerase (EC 5.1.3.13), no gene assigned.
- Myristoyllipoteichoic acid (n=24), linked, unsubstituted + 24 UDP-N-acetyl-alpha-D-glucosamine(2-) <=> 24 H+ + Myristoyllipoteichoic acid (n=24), linked, N-acetyl-D-glucosamine + 24 UDP in the cytosol. myristoyl-lipoteichoic acid synthesis (n=24), linked, N-acetylglucosamine substituted (EC 2.7.8.-), encoded by ECPA9_RS02780.
- Palmitoyllipoteichoic acid (n=24), linked, unsubstituted + 24 UDP-N-acetyl-alpha-D-glucosamine(2-) <=> 24 H+ + Palmitoyllipoteichoic acid (n=24), linked, N-acetyl-D-glucosamine + 24 UDP in the cytosol. palmitoyl-lipoteichoic acid synthesis (n=24), linked, N-acetylglucosamine substituted (EC 2.7.8.-), encoded by ECPA9_RS02780.
- Stearoyllipoteichoic acid (n=24), linked, unsubstituted + 24 UDP-N-acetyl-alpha-D-glucosamine(2-) <=> 24 H+ + Stearoyllipoteichoic acid (n=24), linked, N-acetyl-D-glucosamine + 24 UDP in the cytosol. stearoyl-lipoteichoic acid synthesis (n=24), linked, N-acetylglucosamine substituted (EC 2.7.8.-), encoded by ECPA9_RS02780.
- Anteisopentadecanoyllipoteichoic acid (n=24), linked, unsubstituted + 24 UDP-N-acetyl-alpha-D-glucosamine(2-) <=> Anteisopentadecanoyllipoteichoic acid (n=24), linked, N-acetyl-D-glucosamine + 24 H+ + 24 UDP in the cytosol. anteisopentadecanoyl-lipoteichoic acid synthesis (n=24), linked, N-acetylglucosamine substituted (EC 2.7.8.-), encoded by ECPA9_RS02780.
- Anteisoheptadecanoyllipoteichoic acid (n=24), linked, unsubstituted + 24 UDP-N-acetyl-alpha-D-glucosamine(2-) <=> Anteisoheptadecanoyllipoteichoic acid (n=24), linked, N-acetyl-D-glucosamine + 24 H+ + 24 UDP in the cytosol. anteisoheptadecanoyl-lipoteichoic acid synthesis (n=24), linked, N-acetylglucosamine substituted (EC 2.7.8.-), encoded by ECPA9_RS02780.
- Isotetradecanoyllipoteichoic acid (n=24), linked, unsubstituted + 24 UDP-N-acetyl-alpha-D-glucosamine(2-) <=> 24 H+ + Isotetradecanoyllipoteichoic acid (n=24), linked, N-acetyl-D-glucosamine + 24 UDP in the cytosol. isotetradecanoyl-lipoteichoic acid synthesis (n=24), linked, N-acetylglucosamine substituted (EC 2.7.8.-), encoded by ECPA9_RS02780.
- Isopentadecanoyllipoteichoic acid (n=24), linked, unsubstituted + 24 UDP-N-acetyl-alpha-D-glucosamine(2-) <=> 24 H+ + Isopentadecanoyllipoteichoic acid (n=24), linked, N-acetyl-D-glucosamine + 24 UDP in the cytosol. isopentadecanoyl-lipoteichoic acid synthesis (n=24), linked, N-acetylglucosamine substituted (EC 2.7.8.-), encoded by ECPA9_RS02780.
- Isohexadecanoyllipoteichoic acid (n=24), linked, unsubstituted + 24 UDP-N-acetyl-alpha-D-glucosamine(2-) <=> 24 H+ + Isohexadecanoyllipoteichoic acid (n=24), linked, N-acetyl-D-glucosamine + 24 UDP in the cytosol. isohexadecanoyl-lipoteichoic acid synthesis (n=24), linked, N-acetylglucosamine substituted (EC 2.7.8.-), encoded by ECPA9_RS02780.
- Isoheptadecanoyllipoteichoic acid (n=24), linked, unsubstituted + 24 UDP-N-acetyl-alpha-D-glucosamine(2-) <=> 24 H+ + Isoheptadecanoyllipoteichoic acid (n=24), linked, N-acetyl-D-glucosamine + 24 UDP in the cytosol. isoheptadecanoyl-lipoteichoic acid synthesis (n=24), linked, N-acetylglucosamine substituted (EC 2.7.8.-), encoded by ECPA9_RS02780.
- H+ + NADPH + UDP-N-acetyl-3-O-(1-carboxyvinyl)-D-glucosamine => NADP+ + UDP-N-acetylmuramate in the cytosol. UDP-N-acetylenolpyruvoylglucosamine reductase (EC 1.1.1.158), encoded by ECPA9_RS01840.
- L-alanine + ATP + UDP-N-acetylmuramate => ADP + H+ + phosphate + UDP-N-acetylmuramoyl-L-alanine in the cytosol. UDP-N-acetylmuramoyl-L-alanine synthetase (EC 6.3.2.8), encoded by ECPA9_RS24020.
- ATP + D-Glutamate + UDP-N-acetylmuramoyl-L-alanine => ADP + H+ + phosphate + UDP-N-acetylmuramoyl-L-alanyl-D-glutamate in the cytosol. UDP-N-acetylmuramoyl-L-alanyl-D-glutamate synthetase (EC 6.3.2.9), encoded by ECPA9_RS24035.
- meso-2,6-Diaminoheptanedioate + ATP + UDP-N-acetylmuramoyl-L-alanyl-D-glutamate => ADP + H+ + phosphate + UDP-N-acetylmuramoyl-L-alanyl-D-gamma-glutamyl-meso-2,6-diaminopimelate in the cytosol. UDP-N-acetylmuramoyl-L-alanyl-D-glutamyl-meso-2,6-diaminopimelate synthetase (EC 6.3.2.13), encoded by ECPA9_RS24050.
- D-Alanyl-D-alanine + ATP + UDP-N-acetylmuramoyl-L-alanyl-D-gamma-glutamyl-meso-2,6-diaminopimelate => ADP + H+ + phosphate + UDP-N-acetylmuramoyl-L-alanyl-D-glutamyl-meso-2,6-diaminopimeloyl-D-alanyl-D-alanine in the cytosol. UDP-N-acetylmuramoyl-L-alanyl-D-glutamyl-meso-2,6-diaminopimeloyl-D-alanyl-D-alanine synthetase (EC 6.3.2.15), no gene assigned.
- Undecaprenyl phosphate + UDP-N-acetylmuramoyl-L-alanyl-D-glutamyl-meso-2,6-diaminopimeloyl-D-alanyl-D-alanine => Undecaprenyl-diphospho-N-acetylmuramoyl-L-alanyl-D-glutamyl-meso-2,6-diaminopimeloyl-D-alanyl-D-alanine + UMP in the cytosol. phospho-N-acetylmuramoyl-pentapeptide-transferase (meso-2,6-diaminopimelate) (EC 2.7.8.13), encoded by ECPA9_RS24040.
- UDP-N-acetyl-alpha-D-glucosamine(2-) + Undecaprenyl-diphospho-N-acetylmuramoyl-L-alanyl-D-glutamyl-meso-2,6-diaminopimeloyl-D-alanyl-D-alanine => H+ + Undecaprenyl-diphospho-N-acetylmuramoyl-(N-acetylglucosamine)-L-ala-D-glu-meso-2,6-diaminopimeloyl-D-ala-D-ala + UDP in the cytosol. UDP-N-acetylglucosamine-N-acetylmuramyl-(pentapeptide)pyrophosphoryl-undecaprenol N-acetylglucosamine transferase (EC 2.4.1.227), encoded by ECPA9_RS24025.
- ATP + Ammonium + Undecaprenyl-diphospho-N-acetylmuramoyl-(N-acetylglucosamine)-L-ala-D-glu-meso-2,6-diaminopimeloyl-D-ala-D-ala => ADP + H+ + phosphate + Undecaprenyl-diphospho-N-acetylmuramoyl-(N-acetylglucosamine)-L-alanyl-D-glutaminyl-meso-2,6-diaminopimeloyl-D-alanyl-D-alanine in the cytosol. glutamine synthetase (uaagmda) (EC 6.3.1.2), encoded by ECPA9_RS02385.
- Peptidoglycan polymer (n-1 subunits) + H+ + Undecaprenyl-diphospho-N-acetylmuramoyl-(N-acetylglucosamine)-L-ala-D-glu-meso-2,6-diaminopimeloyl-D-ala-D-ala => Peptidoglycan polymer (n subunits) + CO2 + Undecaprenyl diphosphate in the cytosol. Peptidoglycan subunit synthesis, encoded by ECPA9_RS23745 or ECPA9_RS05110.
- H2O + Undecaprenyl diphosphate => H+ + phosphate + Undecaprenyl phosphate in the cytosol. undecaprenyl-diphosphatase (EC 3.6.1.27), encoded by ECPA9_RS06555.
- UDP-N-acetyl-alpha-D-glucosamine(2-) + Undecaprenyl phosphate => UMP + Undecaprenyl diphospho N-acetyl-glucosamine in the cytosol. UDP-N-acetylglucosamine:undecaprenylphosphate N-acetylglucosamine -1-phosphate transferase (EC 2.7.8.33), encoded by ECPA9_RS02780.
- UDP-N-acetylmuramoyl-L-alanyl-gamma-D-glutamyl-L-lysyl-D-alanyl-D-alanine + Undecaprenyl phosphate => Undecaprenyl-diphospho-N-acetylmuramoyl-L-alanyl-gamma-D-glutamyl-L-lysyl-D-alanyl-D-alanine + UMP in the cytosol. phospho-N-acetylmuramoyl-pentapeptide-transferase (gamma-glutamate) (EC 2.7.8.13), encoded by ECPA9_RS24040.
- Undecaprenyl-diphospho-N-acetylmuramoyl-L-alanyl-gamma-D-glutamyl-L-lysyl-D-alanyl-D-alanine + UDP-N-acetyl-alpha-D-glucosamine(2-) => H+ + Undecaprenyl-diphospho-N-acetylmuramoyl-(N-acetylglucosamine)-L-alanyl-gamma-D-glutamyl-L-lysyl-D-alanyl-D-alanine + UDP in the cytosol. UDP-N-acetylglucosamine-N-acetylmuramyl-(pentapeptide)pyrophosphoryl-undecaprenol N-acetylglucosamine transferase (EC 2.4.1.227), encoded by ECPA9_RS24025.
- ATP + Ammonium + Undecaprenyl-diphospho-N-acetylmuramoyl-(N-acetylglucosamine)-L-alanyl-gamma-D-glutamyl-L-lysyl-D-alanyl-D-alanine => ADP + H+ + phosphate + Undecaprenyl-diphospho-N-acetylmuramoyl-(N-acetylglucosamine)-L-alanyl-D-isoglutaminyl-L-lysyl-D-alanyl-D-alanine in the cytosol. glutamine synthetase (uaaGgla) (EC 6.3.1.2), encoded by ECPA9_RS02385.
- Farnesyl diphosphate + 8 Isopentenyl diphosphate => 8 Diphosphate + Undecaprenyl diphosphate in the cytosol. Undecaprenyl diphosphate synthase (EC 2.5.1.31), encoded by ECPA9_RS23630.
- 2-Octaprenyl-6-methoxy-1,4-benzoquinone + S-Adenosyl-L-methionine => 2-Octaprenyl-3-methyl-6-methoxy-1,4-benzoquinone + S-Adenosyl-L-homocysteine + H+ in the cytosol. URFGTT (EC 2.1.1.-), encoded by 1005493.3.4846_13.peg.